Nucleotide interconversion in Escherichia coli 90 0091
Subsystem of AGORA2 Escherichia coli 90 0091, a genome-scale metabolic model of Escherichia coli 90 0091, version 2.01. It holds 86 reactions and 72 genes.

- 2,3-cyclic UMP(1-) + Water -> 3-UMP(2-) + proton in the cytosol. 2,3-Cyclic UMP 3-nucleotidohydrolase (EC 3.1.4.16), encoded by BC08_RS00535.
- 2,3-Cyclic CMP + Water -> 3-cmp + proton in the cytosol. 2,3-Cyclic CMP 3-nucleotidohydrolase (EC 3.1.4.16), encoded by BC08_RS00535.
- 2,3-Cyclic AMP + Water -> 3-AMP(2-) + proton in the cytosol. 2,3-Cyclic AMP 3-nucleotidohydrolase (EC 3.1.4.16), encoded by BC08_RS00535.
- 2,3-Cyclic GMP + Water -> 3-GMP + proton in the cytosol. 2,3-Cyclic GMP 3-nucleotidohydrolase (EC 3.1.4.16), encoded by BC08_RS00535.
- AMP + ATP <-> 2 ADP in the cytosol. Adenylate Kinase (EC 2.7.4.3), encoded by 1005400.3.795_17.peg.
- AMP + GTP <-> ADP + GDP in the cytosol. Adentylate Kinase (GTP) (EC 2.7.4.10, 2.7.4.4), encoded by 1005400.3.795_17.peg.
- ATP -> 3,5-cyclic AMP(1-) + Diphosphate in the cytosol. Adenylate Cyclase (EC 4.6.1.1), encoded by (WP_000281680.1 or BC08_RS26625 or BC08_RS22365) or (BC08_RS26625 or WP_000281680.1 or BC08_RS22365).
- 3,5-cyclic AMP(1-) + Water -> AMP + proton in the cytosol. 3, 5-Cyclic-Nucleotide Phosphodiesterase (EC 3.1.4.17, 3.1.4.53), encoded by BC08_RS22270.
- ADPribose + Water -> AMP + 2 proton + alpha-D-Ribose 5-phosphate in the cytosol. ADPribose Diphosphatase (EC 3.6.1.13), encoded by WP_000917117.1 or BC08_RS22280.
- AMP + Water -> Adenine + alpha-D-Ribose 5-phosphate in the cytosol. AMP nucleosidase (EC 3.2.2.4), encoded by WP_001060244.1 or BC08_RS15640.
- Adenine + Water + proton -> Hypoxanthine + Ammonium in the cytosol. adenine deaminase (EC 3.5.4.2), encoded by BC08_RS25885 or WP_001065705.1.
- Water + Hypoxanthine + Nicotinamide adenine dinucleotide -> proton + Nicotinamide adenine dinucleotide - reduced + Xanthine in the cytosol. hypoxanthine dehydrogenase (EC 1.17.1.4), encoded by BC08_RS03035 or BC08_RS21360 or BC08_RS21365 or BC08_RS21370.
- hydrogenphosphate + xanthosine <-> alpha-D-Ribose 1-phosphate + Xanthine in the cytosol. Purine-Nucleoside Phosphorylase (Xanthosine) (EC 2.4.2.-, 2.4.2.1), encoded by BC08_RS01370 or WP_000224877.1.
- Adenosine + hydrogenphosphate <-> Adenine + alpha-D-Ribose 1-phosphate in the cytosol. Purine-Nucleoside Phosphorylase (Adenosine) (EC 2.4.2.1), encoded by BC08_RS01370 or WP_000224877.1.
- P(1),P(4)-bis(5-adenosyl) tetraphosphate(4-) + Water -> 2 ADP + 2 proton in the cytosol. Ap4A hydrolase (EC 3.6.1.41), encoded by BC08_RS01750.
- Water + adenosine 3,5-bismonophosphate(4-) -> AMP + hydrogenphosphate in the cytosol. 3, 5-Bisphosphate Nucleotidase (EC 3.1.3.7, 3.1.3.97), encoded by BC08_RS00540.
- 3,5-Cyclic nucleotide + Water <-> Nucleoside 5-phosphate in the cytosol. 3,5-Cyclic-nucleotide 5-nucleotidohydrolase, encoded by BC08_RS22270.
- ATP + Cytidine -> ADP + CMP + proton in the cytosol. ATPcytidine 5-Phosphotransferase (EC 2.7.1.213, 2.7.1.48), encoded by BC08_RS16420 or WP_001295424.1 or (BC08_RS20935 or WP_000808390.1).
- Cytidine + GTP -> CMP + GDP + proton in the cytosol. cytidine kinase (GTP) (EC 2.7.1.213, 2.7.1.48), encoded by BC08_RS16420 or WP_001295424.1 or (WP_000808390.1 or BC08_RS20935).
- ATP + CMP <-> ADP + CDP in the cytosol. Cytidylate Kinase (CMP) (EC 2.7.4.14, 2.7.4.25), encoded by WP_000125016.1 or BC08_RS06755.
- AMP + CTP <-> ADP + CDP in the cytosol. adenylate kinase (CTP), encoded by 1005400.3.795_17.peg.
- ATP + CDP <-> ADP + CTP in the cytosol. Nucleoside-Diphosphate Kinase (ATP:CDP) (EC 2.7.4.6), encoded by BC08_RS19505 or WP_000963837.1.
- CTP + Water + proton -> Ammonium + UTP in the cytosol. dCTP deaminase (EC 3.5.4.13), encoded by WP_001234777.1 or BC08_RS16415.
- ATP + Ammonium + UTP -> ADP + CTP + 2 proton + hydrogenphosphate in the cytosol. CTP Synthase (NH3) (EC 6.3.4.2), encoded by BC08_RS20815 or (BC08_RS22980 or WP_000207678.1).
- CTP + Reduced thioredoxin -> dCTP + Water + Oxidized thioredoxin in the cytosol. ribonucleoside-triphosphate reductase (CTP) (EC 1.17.4.2), encoded by BC08_RS00655.
- AMP + dCTP <-> ADP + dCDP in the cytosol. adenylate kinase (dCTP), encoded by 1005400.3.795_17.peg.
- ATP + dCMP <-> ADP + dCDP in the cytosol. Cytidylate Kinase (dCMP) (EC 2.7.4.13, 2.7.4.14, 2.7.4.25), encoded by BC08_RS06755 or WP_000125016.1.
- ATP + dCDP <-> ADP + dCTP in the cytosol. Nucleoside-Diphosphate Kinase (ATP:dCDP) (EC 2.7.4.6), encoded by BC08_RS19505 or WP_000963837.1.
- dCTP + Water + proton -> dUTP + Ammonium in the cytosol. dCTP deaminase (EC 3.5.4.13), encoded by BC08_RS16415 or WP_001234777.1.
- AMP + dUTP <-> ADP + dUDP in the cytosol. adenylate kinase (dUTP), encoded by 1005400.3.795_17.peg.
- ATP + dUDP <-> ADP + dUTP in the cytosol. Nucleoside-Diphosphate Kinase (ATP:dUDP) (EC 2.7.4.6), encoded by BC08_RS19505 or WP_000963837.1.
- ATP + dUMP <-> ADP + dUDP in the cytosol. ATP:dUMP Phosphotransferase (EC 3.2.1.18), encoded by BC08_RS25500 or BC08_RS28275 or WP_001301691.1.
- Cytidine + UTP -> CMP + proton + UDP in the cytosol. UTPcytidine 5-phosphotransferase (EC 2.7.1.48), encoded by BC08_RS16420 or WP_001295424.1 or (WP_000808390.1 or BC08_RS20935).
- ATP + UDP <-> ADP + UTP in the cytosol. Nucleoside-Diphosphate Kinase (ATP:UDP) (EC 2.7.4.6), encoded by 1005400.3.3565_16.peg.
- Reduced thioredoxin + UTP -> dUTP + Water + Oxidized thioredoxin in the cytosol. ribonucleoside-triphosphate reductase (UTP) (EC 1.17.4.2), encoded by BC08_RS00655.
- AMP + UTP <-> ADP + UDP in the cytosol. Uridine triphosphate:AMP phosphotransferase (EC 2.7.4.10), encoded by 1005400.3.795_17.peg.
- CDP + Reduced thioredoxin -> dCDP + Water + Oxidized thioredoxin in the cytosol. Ribonucleoside-Diphosphate Reductase (CDP) (EC 1.17.4.1), encoded by BC08_RS17610 or (BC08_RS20265 and BC08_RS20260 and BC08_RS20270) or BC08_RS17605.
- ATP + dGMP <-> ADP + dGDP in the cytosol. Deoxyguanylate Kinase (dGMP:ATP) (EC 2.7.4.12, 2.7.4.13, 2.7.4.8), encoded by (WP_001301691.1 or BC08_RS28275 or BC08_RS25500) or (WP_001301691.1 or BC08_RS28275 or BC08_RS25500).
- AMP + dGTP <-> ADP + dGDP in the cytosol. adenylate kinase (dGTP), encoded by 1005400.3.795_17.peg.
- ATP + dGDP <-> ADP + dGTP in the cytosol. Nucleoside-Diphosphate Kinase (ATP:dGDP) (EC 2.7.4.6), encoded by BC08_RS19505 or WP_000963837.1.
- dGTP + Water -> Deoxyguanosine + triphosphate(5-) in the cytosol. Nucleoside triphosphate tripolyhydrolase (EC 3.1.5.1), encoded by WP_000057080.1.
- AMP + triphosphate(5-) <-> ADP + Diphosphate in the cytosol. adenylate kinase (Inorganic triphosphate) (EC 2.7.4.3), encoded by WP_001220233.1 or BC08_RS04115.
- ATP + Deoxyuridine -> ADP + dUMP + proton in the cytosol. Deoxyuridine Kinase (ATP:Deoxyuridine) (EC 2.7.1.145, 2.7.1.21), encoded by (WP_001502374.1 or BC08_RS10545) or WP_001502730.1.
- dUMP + 5,10-Methylenetetrahydrofolate -> 7,8-Dihydrofolate + dTMP in the cytosol. Thymidylate Synthase (EC 2.1.1.45), encoded by 1005400.3.3876_20.peg.
- ATP + dTMP -> ADP + dTDP in the cytosol. DTMP Kinase (EC 2.7.4.12, 2.7.4.13, 2.7.4.9), encoded by BC08_RS09025 or WP_001256997.1.
- AMP + dTTP <-> ADP + dTDP in the cytosol. adenylate kinase (dTTP), encoded by 1005400.3.795_17.peg.
- ATP + dTDP <-> ADP + dTTP in the cytosol. Nucleoside-Diphosphate Kinase (ATP:dTDP) (EC 2.7.4.6), encoded by BC08_RS19505 or WP_000963837.1.
- Deoxyuridine + hydrogenphosphate <-> 2-Deoxy-D-ribose 1-phosphate + uracil in the cytosol. Deoxyuridine Phosphorylase (EC 2.4.2.1, 2.4.2.2, 2.4.2.3, 2.4.2.4), encoded by BC08_RS01370 or WP_000224877.1.
- Guanosine 3-diphosphate 5-triphosphate + Water -> proton + hydrogenphosphate + Guanosine 3,5-bis(diphosphate) in the cytosol. guanosine-5-triphosphate,3-diphosphate diphosphatase (EC 3.6.1.40), encoded by WP_001295254.1 or BC08_RS26475.
- Water + Guanosine 3,5-bis(diphosphate) -> GDP + Diphosphate in the cytosol. guanosine-3,5-bis(diphosphate) 3-diphosphatase (EC 3.1.7.2), encoded by BC08_RS25510 or BC08_RS20835.
- Water + Inosine -> Hypoxanthine + D-ribose in the cytosol. Inosine hydrolase (EC 3.2.2.8), encoded by BC08_RS17260 or BC08_RS01630.
- ATP + GDP <-> ADP + GTP in the cytosol. Nucleoside-Diphosphate Kinase (ATP:GDP) (EC 2.7.4.6), encoded by BC08_RS19505 or WP_000963837.1.
- ATP + dIDP <-> ADP + dITP(4-) in the cytosol. Nucleoside-Diphosphate Kinase (ATP:DIDP) (EC 2.7.4.6), encoded by WP_000963837.1.
- ATP + Nucleoside phosphate <-> ADP + Nucleoside diphosphate in the cytosol. ATP:nucleoside-phosphate phosphotransferase, encoded by BC08_RS25500 or BC08_RS28275 or WP_001301691.1.
- dAMP(2-) + Water -> 2-deoxyadenosine + hydrogenphosphate in the cytosol. 5-Nucleotidase (dAMP) (EC 3.1.3.5, 3.1.3.89), encoded by BC08_RS04145.
- 2-deoxyadenosine + Water + proton -> Deoxyinosine + Ammonium in the cytosol. Deoxyadenosine Deaminase (EC 3.5.4.4), encoded by WP_000567512.1 or BC08_RS13385.
- AMP + Water -> Adenosine + hydrogenphosphate in the cytosol. 5-Nucleotidase (AMP) (EC 3.1.3.5), encoded by BC08_RS04145.
- Adenosine + ATP -> ADP + AMP + proton in the cytosol. Adenosine Kinase (EC 2.7.1.20, 2.7.1.74), encoded by BC08_RS02020 or WP_001269520.1.
- dGMP + Water -> Deoxyguanosine + hydrogenphosphate in the cytosol. 5-Nucleotidase (dGMP) (EC 3.1.3.5, 3.1.3.89), encoded by BC08_RS04145.
- 3,5-cyclic GMP(1-) + Water -> GMP + proton in the cytosol. 3, 5-Cyclic-Nucleotide Phosphodiesterase (EC 3.1.4.17, 3.1.4.35), encoded by BC08_RS22270.
- ATP + GMP <-> ADP + GDP in the cytosol. Guanylate Kinase (GMP:ATP) (EC 2.7.4.8), encoded by (WP_001301691.1 or BC08_RS25500 or BC08_RS28275) or (BC08_RS25500 or BC08_RS28275 or WP_001301691.1).
- dATP + GMP <-> dADP + GDP in the cytosol. guanylate kinase (GMPdATP) (EC 2.7.4.8), encoded by WP_001301691.1 or BC08_RS25500 or BC08_RS28275.
- AMP + dATP <-> ADP + dADP in the cytosol. adenylate kinase (dATP), encoded by 1005400.3.795_17.peg.
- ATP + dADP <-> ADP + dATP in the cytosol. Nucleoside-Diphosphate Kinase (ATP:dADP) (EC 2.7.4.6), encoded by BC08_RS19505 or WP_000963837.1.
- ATP + dAMP(2-) <-> ADP + dADP in the cytosol. ATP:AMP Phosphotransferase Ec:2.7.4.11, encoded by WP_001220233.1 or BC08_RS04115.
- GMP + 2 proton + Nicotinamide adenine dinucleotide phosphate - reduced -> IMP + Nicotinamide adenine dinucleotide phosphate + Ammonium in the cytosol. GMP Reductase (EC 1.7.1.7), encoded by 1005400.3.372.peg.
- L-aspartate + GTP + IMP -> N6-(1,2-Dicarboxyethyl)-AMP + GDP + 2 proton + hydrogenphosphate in the cytosol. Adenylosuccinate Synthase (EC 6.3.4.4), encoded by 1005400.3.5384.peg.
- Water + IMP + Nicotinamide adenine dinucleotide -> proton + Nicotinamide adenine dinucleotide - reduced + Xanthosine 5-phosphate in the cytosol. IMP Dehydrogenase (EC 1.1.1.205), encoded by 1005400.3.3554_19.peg.
- ATP + L-glutamine + Water + Xanthosine 5-phosphate -> AMP + L-glutamate + GMP + 2 proton + Diphosphate in the cytosol. GMP Synthase (EC 6.3.5.2), encoded by 1005400.3.3555_17.peg.
- GMP + Water -> Guanosine + hydrogenphosphate in the cytosol. 5-Nucleotidase (GMP) (EC 3.1.3.5), encoded by BC08_RS04145.
- Guanosine + Water -> Guanine + D-ribose in the cytosol. Guanosine ribohydrolase (EC 3.2.2.1), encoded by BC08_RS17260 or BC08_RS01630.
- ATP + Guanosine -> ADP + GMP + proton in the cytosol. guanosine kinase (EC 2.7.1.73), encoded by BC08_RS04130.
- Guanosine + Water + proton <-> Ammonium + xanthosine in the cytosol. Guanosine Aminohydrolase (EC 3.5.4.15), encoded by BC08_RS16200.
- Water + xanthosine -> D-ribose + Xanthine in the cytosol. Xanthosine hydrolase (EC 3.2.2.8), encoded by BC08_RS01630 or BC08_RS17260.
- Water + Xanthosine 5-phosphate -> hydrogenphosphate + xanthosine in the cytosol. 5-Nucleotidase (XMP) (EC 3.1.3.5), encoded by BC08_RS04145.
- ADP + Reduced thioredoxin -> dADP + Water + Oxidized thioredoxin in the cytosol. Ribonucleoside-Diphosphate Reductase (ADP) (EC 1.17.4.1), encoded by BC08_RS17610 or (BC08_RS20270 and BC08_RS20260 and BC08_RS20265) or BC08_RS17605.
- GDP + Reduced thioredoxin -> dGDP + Water + Oxidized thioredoxin in the cytosol. Ribonucleoside-Diphosphate Reductase (GDP) (EC 1.17.4.1), encoded by BC08_RS17610 or (BC08_RS20265 and BC08_RS20260 and BC08_RS20270) or BC08_RS17605.
- Reduced thioredoxin + UDP -> dUDP + Water + Oxidized thioredoxin in the cytosol. Ribonucleoside-Diphosphate Reductase (UDP) (EC 1.17.4.1), encoded by BC08_RS17610 or (BC08_RS20270 and BC08_RS20260 and BC08_RS20265) or BC08_RS17605.
- ATP + Reduced thioredoxin -> dATP + Water + Oxidized thioredoxin in the cytosol. ribonucleoside-triphosphate reductase (ATP) (EC 1.17.4.2), encoded by BC08_RS00655.
- GTP + Reduced thioredoxin -> dGTP + Water + Oxidized thioredoxin in the cytosol. ribonucleoside-triphosphate reductase (GTP) (EC 1.17.4.2), encoded by BC08_RS00655.
- ATP + proton + sulfate -> 5-adenylyl sulfate(2-) + Diphosphate in the cytosol. Sulfate Adenylyltransferase (EC 2.7.7.4), encoded by 1005400.3.3794_9.peg or 1005400.3.3795_10.peg.
- 5-adenylyl sulfate(2-) + ATP -> ADP + proton + Phosphoadenosine phosphosulfate in the cytosol. Adenylyl-Sulfate Kinase (EC 2.7.1.25), encoded by 1005400.3.3793.peg.
- ATP + Thymidine -> ADP + dTMP + proton in the cytosol. Thymidine Kinase (ATP:Thymidine) (EC 2.7.1.145, 2.7.1.21), encoded by (BC08_RS10545 or WP_001502374.1) or WP_001502730.1.
- ATP + UMP <-> ADP + UDP in the cytosol. UMP Kinase (EC 2.7.4.14, 2.7.4.22, 2.7.4.4), encoded by (WP_001220233.1 or BC08_RS04115) or (WP_001301691.1 or BC08_RS25500 or BC08_RS28275).
- Cytidine + ITP(3-) -> CMP + proton + IDP(3-) in the cytosol. ITPcytidine 5-phosphotransferase (EC 2.7.4.14), encoded by (WP_000125016.1 or BC08_RS06755) or (WP_000808390.1 or BC08_RS20935).
- ATP + IDP(3-) <-> ADP + ITP(3-) in the cytosol. Nucleoside-Diphosphate Kinase (ATP:IDP) (EC 2.7.4.6), encoded by BC08_RS19505 or WP_000963837.1.

Genes: BC08_RS00535, BC08_RS25885, WP_001065705.1, 1005400.3.795_17.peg, WP_001220233.1, BC08_RS04115, WP_000281680.1, BC08_RS26625, BC08_RS22365, BC08_RS02020, WP_001269520.1, WP_000917117.1, BC08_RS22280, 1005400.3.3793.peg, 1005400.3.5384.peg, WP_001060244.1, BC08_RS15640, BC08_RS01750, BC08_RS00540, BC08_RS22270, BC08_RS20815, BC08_RS22980, WP_000207678.1, BC08_RS16420, WP_001295424.1, BC08_RS20935, WP_000808390.1, WP_000125016.1, BC08_RS06755, WP_000567512.1, BC08_RS13385, BC08_RS16415, WP_001234777.1, WP_001301691.1, BC08_RS28275, BC08_RS25500, BC08_RS09025, WP_001256997.1, WP_001502374.1, BC08_RS10545, WP_001502730.1, BC08_RS01370, WP_000224877.1, 1005400.3.372.peg, 1005400.3.3555_17.peg, BC08_RS17260, BC08_RS01630, BC08_RS04130, WP_001295254.1, BC08_RS26475, BC08_RS03035, BC08_RS21360, BC08_RS21365, BC08_RS21370, 1005400.3.3554_19.peg, BC08_RS19505, WP_000963837.1, 1005400.3.3565_16.peg, BC08_RS04145, WP_000057080.1, BC08_RS25510, BC08_RS20835, BC08_RS17610, BC08_RS20270, BC08_RS20260, BC08_RS20265, BC08_RS17605, BC08_RS00655, 1005400.3.3794_9.peg, 1005400.3.3795_10.peg, 1005400.3.3876_20.peg, BC08_RS16200